One subsystem of Path2Models BMID000000140248, a genome-scale metabolic model of Streptomyces coelicolor (strain ATCC BAA-471 / A3(2) / M145): 13 reactions and 17 genes.
The model assigns no subsystems; reactions are grouped by the KEGG pathway of their KEGG reaction, so a group may be only a fragment of its pathway. Arrows are two-way because the pipeline did not curate directions.

1. R07671, EC 2.7.1.69
   ascorbate + Protein N(pi)-phospho-L-histidine <=> Protein histidine + L-ascorbate-6-phosphate  (intracellular)
   Genes: SCO0136 or SCO0137

2. L-gulono-1,4-lactone:oxygen 2-oxidoreductase, EC 1.1.3.24, 1.1.3.8
   dioxygen + L-gulono-1,4-lactone <=> hydrogen peroxide + L-xylo-hex-3-ulono-1,4-lactone  (intracellular)
   Genes: SCO5857

3. R00647, EC 1.1.3.8
   H(+) + ascorbate <=> L-xylo-hex-3-ulono-1,4-lactone  (intracellular)
   Genes: SCO5857

4. L-Gulono-1,4-lactone lactonohydrolase, EC 3.1.1.17, 3.1.1.25
   H2O + L-gulono-1,4-lactone <=> H(+) + L-gulonate  (intracellular)
   Genes: SCO0524

5. D-glucarate hydro-lyase, EC 4.2.1.40
   H2O + 2-dehydro-3-deoxy-D-glucarate(2-) <=> D-glucarate  (intracellular)
   Genes: SCO2542

6. D-Glucarate hydro-lyase, EC 4.2.1.40
   H2O + 5-dehydro-4-deoxy-D-glucarate(2-) <=> D-glucarate  (intracellular)
   Genes: SCO2542 or MetaCyc_SCO2542_MONOMER

7. D-Glucuronolactone:NAD+ oxidoreductase, EC 1.2.1.3
   3 H(+) + NADH(2-) + D-glucarate <=> D-glucurono-6,3-lactone + 2 H2O + NAD(+)  (intracellular)
   Genes: SCO1174 or SCO1706 or SCO3420 or SCO4913 or SCO5679

8. UDP-glucose:NAD+ 6-oxidoreductase, EC 1.1.1.22
   H2O + UDP-D-glucose(2-) + 2 NAD(+) <=> 3 H(+) + 2 NADH(2-) + UDP-alpha-D-glucuronate(3-)  (intracellular)
   Genes: SCO3052 or MetaCyc_SCO3052_MONOMER

9. L-galactose:NAD+ 1-oxidoreductase, EC 1.1.1.122, 1.1.1.316
   H(+) + NADH(2-) + L-galactono-1,4-lactone <=> L-galactopyranose + NAD(+)  (intracellular)
   Genes: SCO0349

10. GDP-mannose 3,5-epimerase, EC 5.1.3.18
   GDP-alpha-D-mannose <=> GDP-beta-L-galactose  (intracellular)

11. 5-Dehydro-4-deoxy-D-glucarate tartronate-semialdehyde-lyase, EC 4.1.2.20
   pyruvate + 2-hydroxy-3-oxopropanoate <=> 5-dehydro-4-deoxy-D-glucarate(2-)  (intracellular)

12. 5-Dehydro-4-deoxy-D-glucarate hydro-lyase (decarboxylating), EC 4.2.1.41
   H(+) + 5-dehydro-4-deoxy-D-glucarate(2-) <=> CO(2) + H2O + 2,5-dioxopentanoate  (intracellular)
   Genes: SCO1895 or SCO2543 or MetaCyc_SCO1895_MONOMER

13. 2,5-dioxopentanoate:NADP+ 5-oxidoreductase, EC 1.2.1.-, 1.2.1.26, 1.2.1.3
   H2O + NADP(+) + 2,5-dioxopentanoate <=> 2 H(+) + 2-oxoglutarate + NADPH  (intracellular)
   Genes: SCO1174 or SCO1706 or SCO3420 or SCO4913 or SCO5679

Subsystem: Ascorbate and aldarate metabolism